Vitamin B6 metabolism in Lactiplantibacillus plantarum
Subsystem of Lactobacillus plantarum strain Nizo2830 (Tjmoutinho/Lactobacillus), a genome-scale metabolic model of Lactiplantibacillus plantarum. It holds 7 reactions and 4 genes.
The model file names no subsystems; reactions are grouped by the subsystem or pathway that their identifiers have in BiGG, VMH, KEGG or MetaCyc, so a group may be only a fragment of its pathway.

- H2O + NAD + D-Erythrose4-phosphate -> NADH + 2 H+ + 4-Phosphoerythronate in the cytosol. D-erythrose 4-phosphate:NAD+ oxidoreductase (EC 1.2.1.72), encoded by 1590_._213_._peg_._645.
- ATP + Pyridoxal <-> ADP + Pyridoxal phosphate + H+ in the cytosol. ATP:pyridoxal 5'-phosphotransferase (EC 2.7.1.35), encoded by 1590_._213_._peg_._3055.
- H2O + 4-(Phosphonooxy)-threonine -> Phosphate + 4-Hydroxy-L-threonine in the cytosol. O-Phospho-4-hydroxy-L-threonine phospho-lyase (adding water) (EC 4.2.3.1), encoded by 1590_._213_._peg_._945.
- ATP + Pyridoxol <-> ADP + H+ + Pyridoxine phosphate in the cytosol. ATP:pyridoxine 5'-phosphotransferase (EC 2.7.1.-, 2.7.1.35), encoded by 1590_._213_._peg_._3055.
- ATP + PM <-> ADP + H+ + Pyridoxamine phosphate in the cytosol. ATP:pyridoxal 5'-phosphotransferase (EC 2.7.1.35), encoded by 1590_._213_._peg_._3055.
- 2-Oxoglutarate + 4-(Phosphonooxy)-threonine <-> L-Glutamate + 2-Oxo-3-hydroxy-4-phosphobutanoate in the cytosol. O-Phospho-4-hydroxy-L-threonine:2-oxoglutarate aminotransferase (EC 2.6.1.52), encoded by 1590_._213_._peg_._2285.
- L-Glutamine + Glyceraldehyde3-phosphate + D-Ribulose5-phosphate -> 3 H2O + Phosphate + Pyridoxal phosphate + L-Glutamate + H+ in the cytosol. Pyridoxal 5-phosphate synthase, no gene assigned.

Genes: 1590_._213_._peg_._645, 1590_._213_._peg_._3055, 1590_._213_._peg_._945, 1590_._213_._peg_._2285